A KEGG organism pathway
Organism: Methanosarcina thermophila CHTI-55 (Prokaryotes > Archaea > Methanobacteriota > Methanosarcina)
The steps and any description are KEGG's general ones. This genome's genes are matched to them by orthology.

Reactions:
  Benzoyl phosphate => Benzoate. Benzoyl phosphate + H2O <=> Benzoate + Orthophosphate (R01421, EC 3.6.1.7). Catalysed by acylphosphatase: MSTHC_0296.
  Phenol => 4-Hydroxybenzoate. 4-Hydroxybenzoate <=> Phenol + CO2 (R01238, EC 4.1.1.61). Catalysed by flavin prenyltransferase: MSTHC_1882.

The pathway described above: Aminobenzoate degradation - Methanosarcina thermophila CHTI-55
KEGG pathway mthe00627
Class: Metabolism > Xenobiotics biodegradation and metabolism
